Cardiolipin Biosynthesis CL(13:0/13:0/i-13:0/i-19:0) (SMP0303345)

Organism: Mus musculus
Category: Metabolite Pathway / Metabolic

Summary
Cardiolipin (CL) is an important component of the inner mitochondrial membrane where it constitutes about 20% of the total lipid composition. It is essential for the optimal function of numerous enzymes that are involved in mitochondrial energy metabolism (Wikipedia). Cardiolipin biosynthesis occurs mainly in the mitochondria, but there also exists an alternative synthesis route for CDP-diacylglycerol that takes place in the endoplasmic reticulum. This second route may supplement this pathway. All membrane-localized enzymes are coloured dark green in the image. First, dihydroxyacetone phosphate (or glycerone phosphate) from glycolysis is used by the cytosolic enzyme glycerol-3-phosphate dehydrogenase [NAD(+)] to synthesize sn-glycerol 3-phosphate. Second, the mitochondrial outer membrane enzyme glycerol-3-phosphate acyltransferase esterifies an acyl-group to the sn-1 position of sn-glycerol 3-phosphate to form 1-acyl-sn-glycerol 3-phosphate (lysophosphatidic acid or LPA). Third, the enzyme 1-acyl-sn-glycerol-3-phosphate acyltransferase converts LPA into phosphatidic acid (PA or 1,2-diacyl-sn-glycerol 3-phosphate) by esterifying an acyl-group to the sn-2 position of the glycerol backbone. PA is then transferred to the inner mitochondrial membrane to continue cardiolipin synthesis. Fourth, magnesium-dependent phosphatidate cytidylyltransferase catalyzes the conversion of PA into CDP-diacylglycerol. Fifth, CDP-diacylglycerol--glycerol-3-phosphate 3-phosphatidyltransferase synthesizes phosphatidylglycerophosphate (PGP). Sixth, phosphatidylglycerophosphatase and protein-tyrosine phosphatase dephosphorylates PGP to form phosphatidylglycerol (PG). Last, cardiolipin synthase catalyzes the synthesis of cardiolipin by transferring a phosphatidyl group from a second CDP-diacylglycerol to PG. It requires a divalent metal cation cofactor.

References
PMID 3027100, PMID 3755721, PMID 3015943, PMID 1721057, PMID 16682971, PMID 16141072